Cardiolipin Biosynthesis CL(i-13:0/a-21:0/i-17:0/i-20:0) (SMP0056446, PW057364)

Organism: Homo sapiens
Category: Metabolite Pathway / Disease

Summary:
Cardiolipin (CL) is an important component of the inner mitochondrial membrane where it constitutes about 20% of the total lipid composition. It is essential for the optimal function of numerous enzymes that are involved in mitochondrial energy metabolism. (Wikipedia) Cardiolipin biosynthesis occurs mainly in the mitochondria, but there also exists an alternative synthesis route for CDP-diacylglycerol that takes place in the endoplasmic reticulum. This second route may supplement this pathway. All membrane-localized enzymes are coloured dark green in the image. First, dihydroxyacetone phosphate (or glycerone phosphate) from glycolysis is used by the cytosolic enzyme glycerol-3-phosphate dehydrogenase [NAD(+)] to synthesize sn-glycerol 3-phosphate. Second, the mitochondrial outer membrane enzyme glycerol-3-phosphate acyltransferase esterifies an acyl-group to the sn-1 position of sn-glycerol 3-phosphate to form 1-acyl-sn-glycerol 3-phosphate (lysophosphatidic acid or LPA). Third, the enzyme 1-acyl-sn-glycerol-3-phosphate acyltransferase converts LPA into phosphatidic acid (PA or 1,2-diacyl-sn-glycerol 3-phosphate) by esterifying an acyl-group to the sn-2 position of the glycerol backbone. PA is then transferred to the inner mitochondrial membrane to continue cardiolipin synthesis. Fourth, magnesium-dependent phosphatidate cytidylyltransferase catalyzes the conversion of PA into CDP-diacylglycerol. Fifth, CDP-diacylglycerol--glycerol-3-phosphate 3-phosphatidyltransferase synthesizes phosphatidylglycerophosphate (PGP). Sixth, phosphatidylglycerophosphatase and protein-tyrosine phosphatase dephosphorylates PGP to form phosphatidylglycerol (PG). Last, cardiolipin synthase catalyzes the synthesis of cardiolipin by transferring a phosphatidyl group from a second CDP-diacylglycerol to PG. It requires a divalent metal cation cofactor. Newly synthesized cardiolipins undergo remodeling, a process carried out by the enzyme tafazzin. A mutated tafazzin gene disrupts this post-synthetic remodeling and causes Barth syndrome (BTHS), an X-linked human disease (PMID: 16973164). BTHS patients seem to lack acyl specificity and consequently, many potential cardiolipin species can exist (PMID: 16226238).

Reactions:
1. NADH + Dihydroxyacetone phosphate + Hydrogen Ion => NAD + Glycerol 3-phosphate; catalysed by Glycerol-3-phosphate dehydrogenase [NAD(+)], cytoplasmic (GPD1)
2. Isotridecanoyl-CoA + Glycerol 3-phosphate => Coenzyme A + LPA(i-13:0/0:0); catalysed by Glycerol-3-phosphate acyltransferase 1, mitochondrial (GPAM)
3. LPA(i-13:0/0:0) + Anteisoheneicosanoyl-CoA => Coenzyme A + PA(i-13:0/a-21:0); catalysed by 1-acyl-sn-glycerol-3-phosphate acyltransferase epsilon (AGPAT5)
4. Cytidine triphosphate + PA(i-13:0/a-21:0) => Pyrophosphate + CDP-DG(i-13:0/a-21:0); catalysed by Phosphatidate cytidylyltransferase 2 (CDS2); EC 2.7.7.41
5. CDP-DG(i-13:0/a-21:0) + Glycerol 3-phosphate => Cytidine monophosphate + PGP(i-13:0/a-21:0); catalysed by CDP-diacylglycerol--glycerol-3-phosphate 3-phosphatidyltransferase, mitochondrial (PGS1); EC 2.7.8.5
6. PGP(i-13:0/a-21:0) + Water => PG(i-13:0/a-21:0) + Phosphate; catalysed by Phosphatidylglycerophosphatase and protein-tyrosine phosphatase 1 (PTPMT1)
7. PG(i-13:0/a-21:0) + CDP-DG(i-17:0/i-20:0) => Cytidine monophosphate + CL(i-13:0/a-21:0/i-17:0/i-20:0); catalysed by Cardiolipin synthase (CRLS1)

Linked pathways:
Glycolysis via Dihydroxyacetone phosphate

Proteins:
Phosphatidate cytidylyltransferase 2 (CDS2, O95674); Cardiolipin synthase (CRLS1, Q9UJA2); CDP-diacylglycerol--glycerol-3-phosphate 3-phosphatidyltransferase, mitochondrial (PGS1, Q32NB8); Glycerol-3-phosphate acyltransferase 1, mitochondrial (GPAM, Q9HCL2); Glycerol-3-phosphate dehydrogenase [NAD(+)], cytoplasmic (GPD1, P21695); Phosphatidylglycerophosphatase and protein-tyrosine phosphatase 1 (PTPMT1, Q8WUK0); 1-acyl-sn-glycerol-3-phosphate acyltransferase epsilon (AGPAT5, Q9NUQ2)

Metabolites:
Anteisoheneicosanoyl-CoA; CDP-DG(i-13:0/a-21:0); CDP-DG(i-17:0/i-20:0); CL(i-13:0/a-21:0/i-17:0/i-20:0); Coenzyme A; Cytidine monophosphate; Cytidine triphosphate; Dihydroxyacetone phosphate; Glycerol 3-phosphate; Hydrogen Ion; Isotridecanoyl-CoA; LPA(i-13:0/0:0); NAD; NADH; PA(i-13:0/a-21:0); PG(i-13:0/a-21:0); PGP(i-13:0/a-21:0); Phosphate; Pyrophosphate; Water

References:
PMID 16678169, PMID 21173190, PMID 22409430, PMID 18238778, PMID 16460752, PMID 24549054, PMID 7772607, PMID 14702039, PMID 17974005